A KEGG organism pathway
Organism: Helicobacter pylori Shi169 (Prokaryotes > Bacteria > Campylobacterota > Helicobacter)
Derived from the reference map by orthology, which does not show that the pathway is active here.
Only part of this genome's gene assignments is listed here.

Interactions and regulation (reference wiring, genes placed by orthology):
  The complex of fliM + fliG acts indirectly on motB.

Genes:
  fliG (HPSH169_01930): flagellar motor switch protein FliG [K02410]
  fliM (HPSH169_02270): flagellar motor switch protein FliM [K02416]
  motB (HPSH169_04180): chemotaxis protein MotB [K02557]
  HPSH169_05235: autophosphorylating histidine kinase [K03407; EC 2.7.13.3]

Name of this pathway: Bacterial chemotaxis - Helicobacter pylori Shi169
KEGG pathway hhq02030
Class: Cellular Processes > Cell motility
